Cardiolipin Biosynthesis CL(a-15:0/a-17:0/18:2(9Z,11Z)/22:0) (SMP0419187)

Organism: Mus musculus
Category: Metabolite Pathway / Metabolic

Description:
Cardiolipin (CL) is an important component of the inner mitochondrial membrane where it constitutes about 20% of the total lipid composition. It is essential for the optimal function of numerous enzymes that are involved in mitochondrial energy metabolism (Wikipedia). Cardiolipin biosynthesis occurs mainly in the mitochondria, but there also exists an alternative synthesis route for CDP-diacylglycerol that takes place in the endoplasmic reticulum. This second route may supplement this pathway. All membrane-localized enzymes are coloured dark green in the image. First, dihydroxyacetone phosphate (or glycerone phosphate) from glycolysis is used by the cytosolic enzyme glycerol-3-phosphate dehydrogenase [NAD(+)] to synthesize sn-glycerol 3-phosphate. Second, the mitochondrial outer membrane enzyme glycerol-3-phosphate acyltransferase esterifies an acyl-group to the sn-1 position of sn-glycerol 3-phosphate to form 1-acyl-sn-glycerol 3-phosphate (lysophosphatidic acid or LPA). Third, the enzyme 1-acyl-sn-glycerol-3-phosphate acyltransferase converts LPA into phosphatidic acid (PA or 1,2-diacyl-sn-glycerol 3-phosphate) by esterifying an acyl-group to the sn-2 position of the glycerol backbone. PA is then transferred to the inner mitochondrial membrane to continue cardiolipin synthesis. Fourth, magnesium-dependent phosphatidate cytidylyltransferase catalyzes the conversion of PA into CDP-diacylglycerol. Fifth, CDP-diacylglycerol--glycerol-3-phosphate 3-phosphatidyltransferase synthesizes phosphatidylglycerophosphate (PGP). Sixth, phosphatidylglycerophosphatase and protein-tyrosine phosphatase dephosphorylates PGP to form phosphatidylglycerol (PG). Last, cardiolipin synthase catalyzes the synthesis of cardiolipin by transferring a phosphatidyl group from a second CDP-diacylglycerol to PG. It requires a divalent metal cation cofactor.

Reactions among these elements:
1. Dihydroxyacetone phosphate + NADH => Glycerol 3-phosphate + NAD; enzyme: Glycerol-3-phosphate dehydrogenase [NAD(+)], cytoplasmic (Gpd1)

Proteins:
Glycerol-3-phosphate dehydrogenase [NAD(+)], cytoplasmic (Gpd1, P13707); Glycerol-3-phosphate dehydrogenase [NAD(+)], cytoplasmic (Gpd1, Q5DTS5); 1-Acyl-sn-glycerol-3-phosphate acyltransferase epsilon (Agpat5, Q9D1E8); 1-acyl-sn-glycerol-3-phosphate acyltransferase epsilon (Agpat5, Q8CGN6); Phosphatidate cytidylyltransferase 2 (Cds2, Q99L43); Phosphatidate cytidylyltransferase 2 (Cds2, Q6NSU1); CDP-diacylglycerol--glycerol-3-phosphate 3-phosphatidyltransferase, mitochondrial (Pgs1, Q8BHF7); CDP-diacylglycerol--glycerol-3-phosphate 3-phosphatidyltransferase, mitochondrial (Pgs1, Q8R4R7); Phosphatidylglycerophosphatase and protein-tyrosine phosphatase 1 (Ptpmt1, Q66GT5); Phosphatidylglycerophosphatase and protein-tyrosine phosphatase 1 (Ptpmt1, Q9D622); Glycerol-3-phosphate acyltransferase; Cardiolipin synthase

Genes in the diagram:
Gpam, Crls1

Metabolites:
Anteisoheptadecanoyl-CoA; Anteisopentadecanoyl-CoA; CDP-DG(a-15:0/a-17:0); Coenzyme A; Cytidine monophosphate; Cytidine triphosphate; Dihydroxyacetone phosphate; Glycerol 3-phosphate; Hydrogen Ion; NAD; NADH; PG(16:0/16:0); Phosphate; Pyrophosphate; Water

References:
PMID 3027100, PMID 3755721, PMID 3015943, PMID 1721057, PMID 16682971, PMID 16141072